Methane metabolism - Hydrogenobaculum sp. HO
KEGG pathway hho00680
Organism: Hydrogenobaculum sp. HO (Prokaryotes > Bacteria > Aquificota > Hydrogenobaculum)
The steps and any description are KEGG's general ones. This genome's genes are matched to them by orthology.
Class: Metabolism > Energy metabolism

Methane is metabolized principally by methanotrophs and methanogens in the global carbon cycle. Methanotrophs consume methane as the only source of carbon, while methanogens produce methane as a metabolic byproduct. Methylotrophs, which are microorganisms that can obtain energy for growth by oxidizing one-carbon compounds, such as methanol and methane, are situated between methanotrophs and methanogens. Methanogens can obtain energy for growth by converting a limited number of substrates to methane under anaerobic conditions. Three types of methanogenic pathways are known: CO2 to methane, methanol to methane, and acetate to methane. Methanogens use 2-mercaptoethanesulfonate (CoM; coenzyme M) as the terminal methyl carrier in methanogenesis and have four enzymes for CoM biosynthesis. Coenzyme B-Coenzyme M heterodisulfide reductase (Hdr), requiring for the final reaction steps of methanogenic pathway, is divided into two types: cytoplasmic HdrABC in most methanogens and membrane-bound HdrED in Methanosarcina species. In methanotrophs and methyltrophs methane is oxidized to form formaldehyde, which is at the diverging point for further oxidation to CO2 for energy source and assimilation for biosynthesis. There are three pathways that convert formaldehyde to C2 or C3 compounds: serine pathway, ribulose monophosphate pathway, and xylulose monophosphate pathway. The first two pathways are found in prokaryotes and the third is found in yeast. As a special case of methylotrophs, various amines can be used as carbon sources in trimethylamine metabolism.

## Serine biosynthesis, glycerate-3P => serine (module M00020, partly present)
Step 1: 3-Phospho-D-glycerate => 3-Phosphonooxypyruvate. 3-Phospho-D-glycerate + NAD+ <=> 3-Phosphonooxypyruvate + NADH + H+ (R01513, EC 1.1.1.95). Catalysed by D-3-phosphoglycerate dehydrogenase / 2-oxoglutarate reductase: HydHO_0783.
Step 2: 3-Phosphonooxypyruvate => O-Phospho-L-serine. Reaction R04173. No gene is listed for this step.
Step 3: O-Phospho-L-serine => L-Serine. O-Phospho-L-serine + H2O <=> L-Serine + Orthophosphate (R00582, EC 3.1.3.3). Catalysed by phosphoserine phosphatase: HydHO_0962, HydHO_1594.

## Further reactions
  Glycine => L-Serine. 5,10-Methylenetetrahydrofolate + Glycine + H2O <=> Tetrahydrofolate + L-Serine (R00945, EC 2.1.2.1). Catalysed by glycine hydroxymethyltransferase: HydHO_0488.
  2-Phospho-D-glycerate <=> Phosphoenolpyruvate. 2-Phospho-D-glycerate <=> Phosphoenolpyruvate + H2O (R00658, EC 4.2.1.11). Catalysed by enolase 1/2/3: HydHO_1243.
  Oxaloacetate => (S)-Malate. (S)-Malate + NAD+ <=> Oxaloacetate + NADH + H+ (R00342, EC 1.1.1.37). Catalysed by malate dehydrogenase: HydHO_0597.
  Coenzyme M 7-mercaptoheptanoylthreonine-phosphate heterodisulfide => Coenzyme B + Coenzyme M. Coenzyme B + Coenzyme M + 2 Oxidized ferredoxin <=> Coenzyme M 7-mercaptoheptanoylthreonine-phosphate heterodisulfide + 2 Reduced ferredoxin + 2 H+ (R11931, EC 1.8.7.3). Catalysed by heterodisulfide reductase subunit A2: HydHO_1075; heterodisulfide reductase subunit B2: HydHO_1072, HydHO_1076; heterodisulfide reductase subunit C2: HydHO_1073, HydHO_1077.
  Coenzyme M 7-mercaptoheptanoylthreonine-phosphate heterodisulfide => Coenzyme B + Coenzyme M. Coenzyme B + Coenzyme M + 2 Coenzyme F420 + 2 Reduced ferredoxin + 2 H+ <=> Coenzyme M 7-mercaptoheptanoylthreonine-phosphate heterodisulfide + 2 Reduced coenzyme F420 + 2 Oxidized ferredoxin (R11928, EC 1.8.98.4). Catalysed by heterodisulfide reductase subunit A2: HydHO_1075; heterodisulfide reductase subunit B2: HydHO_1072, HydHO_1076; heterodisulfide reductase subunit C2: HydHO_1073, HydHO_1077.
  Coenzyme M 7-mercaptoheptanoylthreonine-phosphate heterodisulfide => Coenzyme B + Coenzyme M. Coenzyme B + Coenzyme M + 2 Reduced ferredoxin + 2 H+ <=> Coenzyme M 7-mercaptoheptanoylthreonine-phosphate heterodisulfide + 2 Oxidized ferredoxin + 2 Hydrogen (R11943, EC 1.8.98.5). Catalysed by heterodisulfide reductase subunit A2: HydHO_1075; heterodisulfide reductase subunit B2: HydHO_1072, HydHO_1076; heterodisulfide reductase subunit C2: HydHO_1073, HydHO_1077.
  Coenzyme M 7-mercaptoheptanoylthreonine-phosphate heterodisulfide => Coenzyme B + Coenzyme M. Coenzyme B + Coenzyme M + 2 Reduced ferredoxin + 2 CO2 + 2 H+ <=> Coenzyme M 7-mercaptoheptanoylthreonine-phosphate heterodisulfide + 2 Oxidized ferredoxin + 2 Formate (R11944, EC 1.8.98.6). Catalysed by heterodisulfide reductase subunit A2: HydHO_1075; heterodisulfide reductase subunit B2: HydHO_1072, HydHO_1076; heterodisulfide reductase subunit C2: HydHO_1073, HydHO_1077.
  Acetate <=> Acetyl-CoA. ATP + Acetate + CoA <=> AMP + Diphosphate + Acetyl-CoA (R00235, EC 6.2.1.1). Catalysed by acetyl-CoA synthetase: HydHO_0090.
  (2R)-3-Sulfolactate => 3-Sulfopyruvate. (2R)-3-Sulfolactate + NAD+ <=> 3-Sulfopyruvate + NADH + H+ (R07136, EC 1.1.1.37). Catalysed by malate dehydrogenase: HydHO_0597.
  Glycerone phosphate <=> D-Fructose 1,6-bisphosphate. D-Fructose 1,6-bisphosphate <=> Glycerone phosphate + D-Glyceraldehyde 3-phosphate (R01068, EC 4.1.2.13). Catalysed by fructose 1,6-bisphosphate aldolase/phosphatase: HydHO_0599; fructose-bisphosphate aldolase / 6-deoxy-5-ketofructose 1-phosphate synthase: HydHO_0183; fructose-bisphosphate aldolase / 2-amino-3,7-dideoxy-D-threo-hept-6-ulosonate synthase: HydHO_1566.
  D-Fructose 1,6-bisphosphate => D-Fructose 6-phosphate. D-Fructose 1,6-bisphosphate + H2O <=> D-Fructose 6-phosphate + Orthophosphate (R00762, EC 3.1.3.11). Catalysed by fructose 1,6-bisphosphate aldolase/phosphatase: HydHO_0599.
  L-Serine => 5,10-Methylenetetrahydromethanopterin. L-Serine + 5,6,7,8-Tetrahydromethanopterin <=> 5,10-Methylenetetrahydromethanopterin + Glycine + H2O (R09099, EC 2.1.2.1). Catalysed by glycine hydroxymethyltransferase: HydHO_0488.
  2-Phospho-D-glycerate <=> 3-Phospho-D-glycerate (R01518, EC 5.4.2.11). Catalysed by 2,3-bisphosphoglycerate-dependent phosphoglycerate mutase: HydHO_1492.
  Acetyl-CoA => Pyruvate. 2 Reduced ferredoxin + Acetyl-CoA + CO2 + 2 H+ <=> 2 Oxidized ferredoxin + Pyruvate + CoA (R01196, EC 1.2.7.1). Catalysed by pyruvate ferredoxin oxidoreductase alpha subunit: HydHO_1613, HydHO_0044; pyruvate ferredoxin oxidoreductase beta subunit: HydHO_1614, HydHO_0043; pyruvate ferredoxin oxidoreductase delta subunit: HydHO_0041, HydHO_1054; pyruvate ferredoxin oxidoreductase gamma subunit: HydHO_0042, HydHO_1615.
  Pyruvate => Phosphoenolpyruvate. ATP + Pyruvate + H2O <=> AMP + Phosphoenolpyruvate + Orthophosphate (R00199, EC 2.7.9.2). Catalysed by pyruvate, water dikinase: HydHO_1563.

## Compounds on the reference map, across all species
CO2; Pyruvate; Acetyl-CoA; Acetate; Oxaloacetate; Glycine; Glyoxylate; Formate; L-Serine; Formaldehyde; Phosphoenolpyruvate; L-Tyrosine; D-Fructose 6-phosphate; Tetrahydrofolate; Glycerone phosphate; D-Glyceraldehyde 3-phosphate; Methanol; 5,10-Methylenetetrahydrofolate; (S)-Malate; Hydroxypyruvate; Glycerone; 3-Phospho-D-glycerate; D-Ribulose 5-phosphate; Methylamine; Acetyl phosphate; D-Xylulose 5-phosphate; CO; D-Glycerate; 2-Oxoadipate; D-Fructose 1,6-bisphosphate; Tyramine; Dimethylamine; Trimethylamine; Sulfoacetaldehyde; 2-Phospho-D-glycerate; Methanofuran; Coenzyme F420; Formylmethanofuran; O-Phospho-L-serine; S-Formylglutathione; N-Methyl-L-glutamate; Reduced coenzyme F420; Trimethylamine N-oxide; 5,6,7,8-Tetrahydromethanopterin; 5-Formyl-5,6,7,8-tetrahydromethanopterin; Methane; 3-Phosphonooxypyruvate; Coenzyme M; 2-(Methylthio)ethanesulfonate; 5,10-Methenyltetrahydromethanopterin; L-Malyl-CoA; 5,10-Methylenetetrahydromethanopterin; 5-Methyl-5,6,7,8-tetrahydromethanopterin; Coenzyme B; 5-Amino-6-(1-D-ribitylamino)uracil; Coenzyme M 7-mercaptoheptanoylthreonine-phosphate heterodisulfide; 3-Sulfopyruvate; D-arabino-Hex-3-ulose 6-phosphate; (2R)-O-Phospho-3-sulfolactate; (2R)-3-Sulfolactate; S-(Hydroxymethyl)glutathione; (R)-(Homo)2-citrate; 2-Oxopimelate; 2-Oxosuberate; 7-Oxoheptanoic acid; 7-Mercaptoheptanoic acid; 7-Mercaptoheptanoylthreonine; (-)-threo-Iso(homo)2-citrate; (R)-(Homo)3-citrate; (-)-threo-Iso(homo)3-citrate; 5-Methyl-H4SPT; Tetrahydrosarcinapterin; Coenzyme F420-3; Coenzyme F420-1; Coenzyme F420-0; 7,8-Didemethyl-8-hydroxy-5-deazariboflavin; (2S)-Lactyl-2-diphospho-5'-guanosine; (2S)-2-Phospholactate; cis-(Homo)2-aconitate; cis-(Homo)3-aconitate; gamma-Glutamyltyramine; (5-Formylfuran-3-yl)methyl phosphate; [5-(Aminomethyl)furan-3-yl]methyl phosphate; [5-(Aminomethyl)furan-3-yl]methyl diphosphate; (4-{4-[2-(gamma-L-Glutamylamino)ethyl]phenoxymethyl}furan-2-yl)methanamine; 5-Amino-5-(4-hydroxybenzyl)-6-(D-ribitylimino)-5,6-dihydrouracil; Dehydro coenzyme F420-0; Enolpyruvoyl-2-diphospho-5'-guanosine

## Related pathways
  Glycolysis / Gluconeogenesis; Pentose phosphate pathway; Glycine, serine and threonine metabolism; Lysine biosynthesis; Glyoxylate and dicarboxylate metabolism; Other carbon fixation pathways; Riboflavin metabolism; Folate biosynthesis; Nitrogen metabolism; Sulfur metabolism
